Path2Models BMID000000140285: Pentose and glucuronate interconversions
Organism: Salinibacter ruber (strain M8)
6 reactions and 12 genes.
The model assigns no subsystems; reactions are grouped by the KEGG pathway of their KEGG reaction, so a group may be only a fragment of its pathway. Arrows are two-way because the pipeline did not curate directions.

- D-xylulose 5-phosphate(2-) <=> D-ribulose 5-phosphate(2-) in the intracellular. D-Ribulose-5-phosphate 3-epimerase (EC 5.1.3.1), encoded by SRM_00008 or MetaCyc_GCIK_3012_MONOMER.
- H(+) + D-xylulose 5-phosphate(2-) + ADP <=> ATP + D-Xylulose in the intracellular. ATP:D-xylulose 5-phosphotransferase (EC 2.7.1.17), encoded by SRM_01175.
- D-xylose <=> D-Xylulose in the intracellular. D-xylose aldose-ketose-isomerase (EC 5.3.1.5), encoded by SRM_01174.
- H2O + UDP-D-glucose(2-) + 2 NAD(+) <=> 3 H(+) + 2 NADH(2-) + UDP-alpha-D-glucuronate(3-) in the intracellular. UDP-glucose:NAD+ 6-oxidoreductase (EC 1.1.1.22), encoded by SRM_02917 or MetaCyc_GCIK_3219_MONOMER or MetaCyc_GCIK_3234_MONOMER or MetaCyc_GCIK_3235_MONOMER.
- H(+) + L-arabinopyranose + NADPH <=> NADP(+) + L-arabinitol in the intracellular. L-Arabitol:NADP+ 1-oxidoreductase (EC 1.1.1.21), encoded by MetaCyc_GCIK_1135_MONOMER.
- H2O + NADP(+) + 2,5-dioxopentanoate <=> 2 H(+) + 2-oxoglutarate + NADPH in the intracellular. 2,5-dioxopentanoate:NADP+ 5-oxidoreductase (EC 1.2.1.-, 1.2.1.26, 1.2.1.3), encoded by SRM_01418 or SRM_01649 or SRM_01994.

Genes: SRM_00008, MetaCyc_GCIK_3012_MONOMER, SRM_01175, SRM_01174, SRM_02917, MetaCyc_GCIK_3219_MONOMER, MetaCyc_GCIK_3234_MONOMER, MetaCyc_GCIK_3235_MONOMER, SRM_01418, SRM_01649, SRM_01994, MetaCyc_GCIK_1135_MONOMER